Thiomicrospira denitrificans ATCC 33889 (ModelSEED/ProjectNotebooks): Glycolysis / Gluconeogenesis
Organism: Sulfurimonas denitrificans DSM 1251
11 reactions and 11 genes.
The model file names no subsystems; reactions are grouped by the subsystem or pathway that their identifiers have in BiGG, VMH, KEGG or MetaCyc, so a group may be only a fragment of its pathway.

1. alpha-D-Glucose 1-phosphate 1,6-phosphomutase (rxn00704), EC 5.4.2.2, 5.4.2.5
   Glucose-1-phosphate <=> D-glucose-6-phosphate  (cytosol)
   Genes: GAP

2. alpha-D-Glucose 6-phosphate ketol-isomerase (rxn01977), EC 5.1.3.15, 5.3.1.9
   D-glucose-6-phosphate <=> beta-D-Glucose 6-phosphate  (cytosol)
   Genes: peg_794

3. beta-D-Glucose 6-phosphate ketol-isomerase (rxn02380), EC 5.3.1.9
   beta-D-Glucose 6-phosphate <=> D-fructose-6-phosphate  (cytosol)
   Genes: peg_794

4. D-Glyceraldehyde-3-phosphate:NAD+ oxidoreductase(phosphorylating) (rxn00781), EC 1.2.1.12, 1.2.1.59
   NAD + Glyceraldehyde3-phosphate + Phosphate <=> NADH + 1,3-Bisphospho-D-glycerate  (cytosol)
   Genes: peg_1382

5. ATP:3-phospho-D-glycerate 1-phosphotransferase (rxn01100), EC 2.7.2.3
   ATP + H+ + 3-Phosphoglycerate <=> ADP + 1,3-Bisphospho-D-glycerate  (cytosol)
   Genes: peg_1381

6. D-Glyceraldehyde-3-phosphate ketol-isomerase (rxn00747), EC 5.3.1.1
   Glyceraldehyde3-phosphate <=> Glycerone-phosphate  (cytosol)
   Genes: peg_1380

7. Acetate:CoA ligase (AMP-forming) (rxn00175), EC 6.2.1.1
   CoA + ATP + Acetate + H+ <=> PPi + AMP + Acetyl-CoA  (cytosol)
   Genes: peg_773

8. 2-Phospho-D-glycerate hydro-lyase (rxn00459), EC 4.2.1.11
   2-Phospho-D-glycerate <=> H2O + Phosphoenolpyruvate  (cytosol)
   Genes: peg_562

9. pyruvate:thiamin diphosphate acetaldehydetransferase (rxn00011), EC 1.2.4.1, 2.2.1.6, 4.1.1.1
   H+ + Pyruvate + TPP => 2-Hydroxyethyl-ThPP + CO2  (cytosol)
   Genes: peg_2065 and peg_2064

10. 2-Phospho-D-glycerate 2,3-phosphomutase (rxn01106), EC 5.4.2.1, 5.4.2.11, 5.4.2.12
   2-Phospho-D-glycerate <=> 3-Phosphoglycerate  (cytosol)
   Genes: peg_1099

11. ATP:oxaloacetate carboxy-lyase (transphosphorylating) (rxn00247), EC 4.1.1.49
   ATP + H+ + Oxaloacetate => ADP + CO2 + Phosphoenolpyruvate  (cytosol)
   Genes: peg_1274

Genes: GAP, peg_1382, peg_1380, peg_773, peg_794, peg_562, peg_2065, peg_2064, peg_1381, peg_1099, peg_1274